Steroid metabolism in Homo sapiens
Subsystem of blankName (saracardoso/Metabolic_Models), a genome-scale metabolic model of Homo sapiens. It holds 73 reactions and 92 genes.

1. MAR01644, EC 4.2.1.107
   3alpha,7alpha,12alpha-trihydroxy-5beta-cholest-24-enoyl-CoA + H2O => (24R,25R)3alpha,7alpha,12alpha,24-tetrahydroxy-5beta-cholestanoyl-CoA  (mitochondria)
   Genes: ACAA1 and EHHADH and HSD17B4
   Evidence: PMID 10709654

2. MAR01651, EC 1.1.1.35, 1.1.1.211
   (24R,25R)3alpha,7alpha,12alpha,24-tetrahydroxy-5beta-cholestanoyl-CoA + NAD+ <=> 3alpha,7alpha,12alpha-trihydroxy-5beta-24-oxocholestanoyl-CoA + H+ + NADH  (mitochondria)
   Genes: HSD17B10 and HADHA and HADH
   Evidence: PMID 10709654

3. MAR01920, EC 3.1.6.2
   cholesterol-sulfate + H2O => cholesterol + H+ + sulfate  (cytosol)
   Genes: STS
   Evidence: PMID 1606923, 10049998

4. MAR01924
   cholesterol + STAR => cholesterol-STAR  (cytosol)
   Genes: STARD7 or STARD8 or STARD13 or STAR or STARD9 or STARD4 or STARD5 or STARD6 or STARD10
   Evidence: PMID 15897605 Closed in the default model.

5. MAR01926
   cholesterol-STAR => cholesterol + STAR  (mitochondria)
   Evidence: PMID 16973755 Closed in the default model.

6. MAR01927, EC 1.14.13.-
   cholesterol + H+ + NADPH + O2 => 22beta-hydroxycholesterol + H2O + NADP+  (mitochondria)
   Genes: COQ6 or CYP2E1 or CYP4V2
   Evidence: PMID 9578606, 3024157 Closed in the default model.

7. MAR01928, EC 1.14.15.16
   22beta-hydroxycholesterol + H+ + NADPH + O2 => 20alpha,22beta dihydroxycholesterol + H2O + NADP+  (mitochondria)
   Genes: CYP11A1
   Evidence: PMID 3024157, 9578606 Closed in the default model.

8. MAR01929, EC 1.14.15.16
   20alpha,22beta dihydroxycholesterol + H+ + NADPH + O2 => 2 H2O + isocaproic-aldehyde + NADP+ + pregnenolone  (mitochondria)
   Genes: CYP11A1
   Evidence: PMID 9578606, 3024157 Closed in the default model.

9. MAR07935, EC 1.14.15.6
   cholesterol + H+ + NADPH + 2 O2 => 2 H2O + isocaproic-aldehyde + NADP+ + pregnenolone  (mitochondria)
   Genes: CYP11A1

10. Formation of 21-hydroxypregnenolone (MAR01940), EC 1.14.99.10
   H+ + NADPH + O2 + pregnenolone => 21-hydroxypregnenolone + H2O + NADP+  (cytosol)
   Genes: CYP21A2

11. Formation of 11-deoxycorticosterone (MAR01941), EC 1.1.1.145, 5.3.3.1
   21-hydroxypregnenolone + NAD+ => 11-deoxycorticosterone + H+ + NADH  (cytosol)
   Genes: HSD3B1 or HSD3B2 Closed in the default model.

12. MAR01948, EC 1.14.99.10
   17alpha-hydroxypregnenolone + H+ + NADPH + O2 => 17alpha,21-dihydroxypregnenolone + H2O + NADP+  (cytosol)
   Genes: CYP21A2

13. MAR01949, EC 1.1.1.145, 5.3.3.1
   17alpha,21-dihydroxypregnenolone + NAD+ => 11-deoxycortisol + H+ + NADH  (cytosol)
   Genes: HSD3B1 or HSD3B2

14. MAR01990, EC 1.14.99.10
   cortisol + H2O + NADP+ => 21-deoxycortisol + H+ + NADPH + O2  (cytosol)
   Genes: CYP21A2

15. MAR01991, EC 1.14.99.9
   21-deoxycortisol + H2O + NADP+ => 11beta-hydroxyprogesterone + H+ + NADPH + O2  (cytosol)
   Genes: CYP17A1

16. MAR01992, EC 1.14.99.10
   11beta-hydroxyprogesterone + H+ + NADPH + O2 => corticosterone + H2O + NADP+  (cytosol)
   Genes: CYP21A2

17. MAR02003, EC 1.1.1.213
   3alpha-hydroxy-5alpha-pregnan-20-one + NADP+ <=> 5alpha-pregnane-3,20-dione + H+ + NADPH  (cytosol)
   Genes: AKR1C2 or AKR1C1 or AKR1C3 or AKR1C4

18. MAR02002, EC 1.3.1.30
   5alpha-pregnane-3,20-dione + NADP+ <=> H+ + NADPH + progesterone  (cytosol)
   Genes: SRD5A3 or SRD5A1 or SRD5A2

19. MAR01993, EC 1.14.15.4
   H+ + NADPH + O2 + progesterone => 11beta-hydroxyprogesterone + H2O + NADP+  (cytosol)
   Genes: CYP11B1 or CYP11B2 Closed in the default model.

20. MAR02007, EC 1.14.99.10
   H+ + NADPH + O2 + progesterone => 11-deoxycorticosterone + H2O + NADP+  (cytosol)
   Genes: CYP21A2
   Evidence: PMID 3487786, 3038528

21. MAR07976
   H+ + NADPH + progesterone => 20alpha-hydroxy-4-pregnen-3-one + NADP+  (cytosol)
   Genes: AKR1C1

22. MAR10066
   20alpha-hydroxy-4-pregnen-3-one + NAD+ => H+ + NADH + progesterone  (cytosol)
   Genes: AKR1C1
   Evidence: PMID 11013348, 6935192, 10557352, 8172618

23. MAR02004, EC 1.1.1.50
   5alpha-pregnane-3,20-dione + H+ + NADH <=> allopregnanolone + NAD+  (cytosol)
   Genes: AKR1C4
   Evidence: PMID 12416991

24. MAR02005, EC 1.14.99.10
   allopregnanolone + H+ + NADH + O2 => 21-hydroxyallopregnanolone + H2O + NAD+  (cytosol)
   Genes: CYP21A2
   Evidence: PMID 12376740

25. MAR02009, EC 1.14.15.4
   11-deoxycorticosterone + H+ + NADPH + O2 => corticosterone + H2O + NADP+  (mitochondria)
   Genes: CYP11B1 or CYP11B2
   Evidence: PMID 2592361, 1741400 Closed in the default model.

26. MAR02010, EC 1.14.15.5
   corticosterone + H+ + NADPH + O2 => 18-hydroxycorticosterone + H2O + NADP+  (mitochondria)
   Genes: CYP11B2
   Evidence: PMID 2592361, 2256920 Closed in the default model.

27. MAR02011, EC 1.14.15.5
   18-hydroxycorticosterone + H+ + NADPH + O2 => aldosterone + 2 H2O + NADP+  (mitochondria)
   Genes: CYP11B2
   Evidence: PMID 2592361, 2256920 Closed in the default model.

28. MAR04766, EC 2.4.1.17
   bilirubin + 2 UDP-glucuronate => bilirubin-bisglucuronoside + 2 UDP  (endoplasmic reticulum)
   Genes: UGT2B10 or UGT2A3 or UGT2B28 or UGT3A1 or UGT2B4 or UGT1A6 or UGT3A2 or UGT2B7 or UGT2A1 or UGT2B15 or UGT2B17 or UGT2B11 or UGT1A5 or UGT1A9 or UGT1A1 or UGT1A8 or UGT1A10 or UGT1A3 or UGT1A7 or UGT1A4
   Evidence: PMID 10575553, 12920162, 16399341 Closed in the default model.

29. MAR06795, EC 1.11.1.8
   2 3,5-diiodo-L-tyrosine + H2O2 => dehydroalanine + 2 H2O + thyroxine  (cytosol)
   Genes: TPO Closed in the default model.

30. MAR06796, EC 1.11.1.8
   3,5-diiodo-L-tyrosine + 3-iodo-L-tyrosine + H2O2 => dehydroalanine + 2 H2O + triiodothyronine  (cytosol)
   Genes: TPO Closed in the default model.

31. MAR07930, EC 5.3.3.1
   NAD+ + pregnenolone => H+ + NADH + progesterone  (cytosol)
   Genes: HSD3B1 or HSD3B2 Closed in the default model.

32. MAR07934, EC 1.14.15.5
   11-deoxycorticosterone + H+ + NADPH + 2 O2 => aldosterone + 2 H2O + NADP+  (mitochondria)
   Genes: CYP11B2

33. MAR07936, EC 1.14.99.9
   17alpha-hydroxypregnenolone + H+ + NADPH + 0.5 O2 => acetaldehyde + dehydroepiandrosterone + H2O + NADP+  (endoplasmic reticulum)
   Genes: CYP17A1

34. MAR07954, EC 5.3.3.1
   dehydroepiandrosterone + NAD+ => 4-androstene-3,17-dione + H+ + NADH  (endoplasmic reticulum)
   Genes: HSD3B1 or HSD3B2 Closed in the default model.

35. MAR07940
   4-androstene-3,17-dione + NADPH + 2 O2 => estrone + formate + 2 H2O + NADP+  (endoplasmic reticulum)
   Genes: CYP3A43 or CYP2D6 or CYP3A5 or CYP2C18 or CYP2E1 or CYP2J2 or CYP19A1 or CYP1B1 or CYP2C9 or CYP2C8 or CYP1A1 or CYP1A2 or CYP4B1 or CYP2U1 or CYP3A4 or CYP3A7 or CYP2S1 or CYP4F11 or CYP4Z1 or CYP4F12 or CYP4X1 or CYP4F8 or CYP2B6 or CYP2F1 or CYP2A13 or CYP2A7 or CYP2A6 or CYP3A7-CYP3A51P Closed in the default model.

36. MAR07962, EC 2.4.1.17
   estrone + UDP-glucuronate => estrone-glucuronide + UDP  (endoplasmic reticulum)
   Genes: UGT1A1 or UGT1A8 or UGT1A10

37. MAR07968, EC 1.1.1.62, 1.1.1.64
   estrone + H+ + NADH => estradiol-17beta + NAD+  (endoplasmic reticulum)
   Genes: HSD17B6 or HSD17B2 or HSD17B1 or HSD17B7 or HSD17B12 or HSD17B11 or HSD17B8 Closed in the default model.

38. MAR07648, EC 2.4.1.17
   estradiol-17beta + UDP-glucuronate => estradiol-17beta 3-glucuronide + UDP  (endoplasmic reticulum)
   Genes: UGT2B10 or UGT2A3 or UGT2B28 or UGT3A1 or UGT2B4 or UGT1A6 or UGT3A2 or UGT2B7 or UGT2A1 or UGT2B15 or UGT2B17 or UGT2B11 or UGT1A5 or UGT1A9 or UGT1A1 or UGT1A8 or UGT1A10 or UGT1A3 or UGT1A7 or UGT1A4

39. ESTRr (MAR11368)
   estradiol-17beta + H+ + NADPH + O2 => estriol + H2O + NADP+  (endoplasmic reticulum) Closed in the default model.

40. MAR07984, EC 2.4.1.17
   estriol + UDP-glucuronate => 16-glucuronide-estriol + UDP  (endoplasmic reticulum)
   Genes: UGT2B28 or UGT2B4 or UGT1A1 or UGT1A8 or UGT1A10

41. MAR02041, EC 1.1.1.62, 1.1.1.64
   estrone [endoplasmic reticulum] + H+ [cytosol] + NADPH [endoplasmic reticulum] => estradiol-17beta [endoplasmic reticulum] + NADP+ [endoplasmic reticulum]
   Genes: HSD17B6 or HSD17B2 or HSD17B1 or HSD17B7 or HSD17B12 or HSD17B11 or HSD17B8
   Evidence: PMID 19027824 Closed in the default model.

42. Testicular 17-Beta-Hydroxysteroid Dehydrogenase (MAR01459), EC 1.1.1.62
   estrone + H+ + NADPH => estradiol-17beta + NADP+  (endoplasmic reticulum)
   Genes: HSD17B7
   Evidence: PMID 12732193 Closed in the default model.

43. MAR07955, EC 1.1.1.239
   4-androstene-3,17-dione + H+ + NADH => NAD+ + testosterone  (endoplasmic reticulum)
   Genes: HSD17B6 or HSD17B2 or HSD17B8 Closed in the default model.

44. MAR07941
   NADPH + 2 O2 + testosterone => estradiol-17beta + formate + 2 H2O + NADP+  (endoplasmic reticulum)
   Genes: CYP3A43 or CYP2D6 or CYP3A5 or CYP2C18 or CYP2E1 or CYP2J2 or CYP19A1 or CYP1B1 or CYP2C9 or CYP2C8 or CYP1A1 or CYP1A2 or CYP4B1 or CYP2U1 or CYP3A4 or CYP3A7 or CYP2S1 or CYP4F11 or CYP4Z1 or CYP4F12 or CYP4X1 or CYP4F8 or CYP2B6 or CYP2F1 or CYP2A13 or CYP2A7 or CYP2A6 or CYP3A7-CYP3A51P Closed in the default model.

45. MAR07957, EC 1.14.14.1
   H+ + NADPH + O2 + testosterone => 19-hydroxytestosterone + H2O + NADP+  (endoplasmic reticulum)
   Genes: CYP3A43 or CYP2D6 or CYP3A5 or CYP2C18 or CYP2E1 or CYP2J2 or CYP19A1 or CYP1B1 or CYP2C9 or CYP2C8 or CYP1A1 or CYP1A2 or CYP4B1 or CYP2U1 or CYP3A4 or CYP3A7 or CYP2C19 or CYP2S1 or CYP4F11 or CYP4Z1 or CYP4F12 or CYP4X1 or CYP4F8 or CYP2B6 or CYP2F1 or CYP2A13 or CYP2A7 or CYP2A6 or CYP3A7-CYP3A51P Closed in the default model.

46. MAR07958, EC 1.14.14.1
   H+ + NADPH + O2 + testosterone => 6beta-hydroxytestosterone + H2O + NADP+  (endoplasmic reticulum)
   Genes: CYP3A7 or CYP3A7-CYP3A51P Closed in the default model.

47. MAR07959, EC 2.4.1.17
   testosterone + UDP-glucuronate => testosterone glucuronide + UDP  (endoplasmic reticulum)
   Genes: UGT2B28 or UGT2B7 or UGT2B17 or UGT1A1 or UGT1A8 or UGT1A10

48. MAR07939, EC 5.3.3.1
   17alpha-hydroxypregnenolone + NAD+ => 17alpha-hydroxyprogesterone + H+ + NADH  (endoplasmic reticulum)
   Genes: HSD3B1 or HSD3B2 Closed in the default model.

49. MAR07928, EC 1.14.99.10
   17alpha-hydroxyprogesterone + H+ + NADPH + O2 => 11-deoxycortisol + H2O + NADP+  (endoplasmic reticulum)
   Genes: CYP21A2

50. MAR07938, EC 1.14.99.9
   17alpha-hydroxyprogesterone + H+ + NADPH + 0.5 O2 => 4-androstene-3,17-dione + acetaldehyde + H2O + NADP+  (endoplasmic reticulum)
   Genes: CYP17A1

51. MAR07942, EC 1.1.1.146
   cortisone + H+ + NADPH <=> cortisol + NADP+  (endoplasmic reticulum)
   Genes: HSD11B1

52. MAR07943, EC 1.1.1.-
   cortisone + H+ + NADH <=> cortisol + NAD+  (endoplasmic reticulum)
   Genes: HSD11B2

53. RE2768R (MAR03257), EC 2.3.1.65
   cortisol + H+ + NADPH => 11beta-hydroxyandrost-4-ene-3,17-dione + acetaldehyde + H2O + NADP+  (endoplasmic reticulum)
   Genes: CYP17A1
   Evidence: PMID 10049998

54. MAR07945, EC 3.1.6.2
   estrone 3-sulfate + H2O => estrone + H+ + sulfate  (endoplasmic reticulum)
   Genes: STS Closed in the default model.

55. MAR07948, EC 3.1.6.2
   H2O + pregnenolone sulfate => H+ + pregnenolone + sulfate  (endoplasmic reticulum)
   Genes: STS Closed in the default model.

56. MAR07931, EC 5.3.3.1
   NAD+ + pregnenolone => H+ + NADH + progesterone  (endoplasmic reticulum)
   Genes: HSD3B1 or HSD3B2

57. MAR07932, EC 1.14.99.10
   H+ + NADPH + O2 + progesterone => 11-deoxycorticosterone + H2O + NADP+  (endoplasmic reticulum)
   Genes: CYP21A2

58. MAR07937, EC 1.14.99.9
   H+ + NADPH + O2 + progesterone => 17alpha-hydroxyprogesterone + H2O + NADP+  (endoplasmic reticulum)
   Genes: CYP17A1

59. MAR07950, EC 3.1.6.2
   cholesterol-sulfate + H2O => cholesterol + H+ + sulfate  (endoplasmic reticulum)
   Genes: STS Closed in the default model.

60. MAR07952, EC 3.1.6.2
   dehydroepiandrosterone sulfate + H2O => dehydroepiandrosterone + H+ + sulfate  (endoplasmic reticulum)
   Genes: STS Closed in the default model.

61. MAR07965, EC 2.4.1.17
   androsterone + UDP-glucuronate => androsterone-glucuronide + UDP  (endoplasmic reticulum)
   Genes: UGT2B28 or UGT2B7 or UGT2B17 or UGT1A1 or UGT1A8 or UGT1A10

62. MAR07970, EC 1.1.1.270
   androsterone + H+ + NADPH + 1.5 O2 => 16alpha-hydroxydehydroepiandrosterone + 2 H2O + NADP+  (endoplasmic reticulum)
   Genes: HSD17B7

63. MAR07971, EC 5.3.3.1
   16alpha-hydroxydehydroepiandrosterone + H+ + NADH => 5alpha-androstane-3,17-dione + H2O + NAD+  (endoplasmic reticulum)
   Genes: HSD3B1 or HSD3B2 Closed in the default model.

64. MAR07972, EC 5.3.3.1
   16alpha-hydroxydehydroepiandrosterone + H+ + NADPH => 5alpha-androstane-3,17-dione + H2O + NADP+  (endoplasmic reticulum)
   Genes: HSD3B1 or HSD3B2 Closed in the default model.

65. MAR07973, EC 5.3.3.1
   17alpha-hydroxypregnenolone + NAD+ => 17alpha-hydroxyprogesterone + H+ + NADH  (cytosol)
   Genes: HSD3B1 or HSD3B2 Closed in the default model.

66. MAR01989, EC 1.14.15.4
   17alpha-hydroxyprogesterone + H+ + NADPH + O2 => 21-deoxycortisol + H2O + NADP+  (cytosol)
   Genes: CYP11B1 or CYP11B2 Closed in the default model.

67. MAR07974, EC 2.8.2.14
   5-alpha-dihydrotestosterone + PAPS => 5alpha-dihydrotestosterone-sulfate + H+ + PAP  (cytosol)
   Genes: SULT2A1 Closed in the default model.

68. MAR07978, EC 2.8.2.14
   PAPS + testosterone => H+ + PAP + testosterone sulfate  (cytosol)
   Genes: SULT2A1 Closed in the default model.

69. MAR07980, EC 2.4.1.17
   etiocholanolone + UDP-glucuronate => etiocholan-3alpha-ol-17-one 3-glucuronide + UDP  (endoplasmic reticulum)
   Genes: UGT1A1 or UGT1A8 or UGT1A10

70. MAR07987, EC 2.4.1.17
   5-alpha-dihydrotestosterone + UDP-glucuronate => 5alpha-dihydrotestosterone-glucuronide + UDP  (endoplasmic reticulum)
   Genes: UGT2B28 or UGT2B4 or UGT1A1 or UGT1A8 or UGT1A10

71. UDP-Glucuronosyltransferase 1-10 Precursor, Microsomal (MAR01820), EC 2.4.1.17
   bilirubin + UDP-glucuronate <=> bilirubin-monoglucuronoside + UDP  (endoplasmic reticulum)
   Genes: UGT1A8
   Evidence: PMID 7945246

72. Hydroxylation of Androst-4-Ene-3, 17-Dione (MAR09937), EC 1.14.14.1
   4-androstene-3,17-dione + H+ + NADPH + O2 => H2O + NADP+ + 19-Hydroxyandrost-4-Ene-3,17-Dione  (cytosol)
   Genes: CYP2D6
   Evidence: PMID 21962087 Closed in the default model.

73. ESTR2r (MAR11369), EC 6.2.1.2
   16alpha-hydroxyestrone + H+ + NADH => estriol + NAD+  (endoplasmic reticulum) Closed in the default model.